AGORA2 Bacillus thuringiensis serovar monterrey BGSC 4AJ1: Methionine and cysteine metabolism
Organism: Bacillus thuringiensis serovar monterrey BGSC 4AJ1
28 reactions and 37 genes.

1. 2-Hydroxy-3-keto-5-methylthiopentenyl-1-phosphate isomerase (HKMPPI), EC 5.3.2.5
   2-Hydroxy-3-keto-5-methylthiopentenyl-1-phosphate → 2,3-diketo-5-methylthio-1-phosphopentane  (cytosol)
   Genes: BTHUR0007_RS19805

2. Acireductone Synthase (Homo Sapiens) (DKMPPD3)
   2,3-diketo-5-methylthio-1-phosphopentane + H2O → 1,2-Dihydroxy-5-(Methylthio)Pent-1-En-3-One + H+ + phosphate  (cytosol)
   Genes: BTHUR0007_RS19810

3. Acireductone Dixoygenase 1 (Homo Sapiens) (DKMPPD2)
   1,2-Dihydroxy-5-(Methylthio)Pent-1-En-3-One + O2 → 2-keto-4-methylthiobutyrate + Formate + H+  (cytosol)
   Genes: BTHUR0007_RS19820

4. 2-keto-4-methylthiobutyrate transamination (UNK3), EC 2.6.1.5, 2.6.1.57
   2-keto-4-methylthiobutyrate + L-glutamate → 2-Oxoglutarate + L-methionine  (cytosol)
   Genes: BTHUR0007_RS19800

5. Methionine Adenosyltransferase (METAT), EC 2.5.1.6
   ATP + H2O + L-methionine → S-Adenosyl-L-methionine + phosphate + Diphosphate  (cytosol)
   Genes: BTHUR0007_RS23685

6. Methyltransferase (5MTHCYST), EC 2.1.1.-
   5 Methyltetrahydropteroyltri L glutamate + S-Adenosyl-L-homocysteine + H+ ⇌ S-Adenosyl-L-methionine + Tetrahydropteroyltri L glutamate  (cytosol)
   Genes: BTHUR0007_RS19585

7. S-Adenosyl-L-methionine DNA cytosine-5--methyltransferase (AMETDNAMT)
   S-Adenosyl-L-methionine + DNA cytosine → S-Adenosyl-L-homocysteine + DNA 5-methylcytosine + H+  (cytosol)
   Genes: BTHUR0007_RS22230

8. S-adenosylhomocysteine nucleosidase reversible (AHCYSNS_r), EC 3.2.2.9
   S-Adenosyl-L-homocysteine + H2O ⇌ Adenine + S-Ribosyl-L-homocysteine  (cytosol)
   Genes: (BTHUR0007_RS22235 or BTHUR0007_RS13370 or BTHUR0007_RS12155) and (BTHUR0007_RS22235 or BTHUR0007_RS13370 or BTHUR0007_RS12155)

9. S-ribosylhomocysteine cleavage enzyme (RHCCE), EC 4.4.1.21
   S-Ribosyl-L-homocysteine → 4,5-dihydroxy-2,3-pentanedione + L-homocysteine  (cytosol)
   Genes: BTHUR0007_RS23820

10. O-Acetyl-L-homoserine acetate-lyase (AHSERL3), EC 2.5.1.49
   O-Acetyl-L-homoserine + Reduced thioredoxin + thiosulfate(2-) ⇌ Acetate + H+ + L-homocysteine + Sulfite + Oxidized thioredoxin  (cytosol)
   Genes: BTHUR0007_RS26825 or BTHUR0007_RS21155

11. cysteine synthase (Thiosulfate) (CYSS3r), EC 2.5.1.47
   O-Acetyl-L-serine + Reduced thioredoxin + thiosulfate(2-) ⇌ Acetate + L-cysteine + H+ + Sulfite + Oxidized thioredoxin  (cytosol)
   Genes: BTHUR0007_RS00310 or BTHUR0007_RS08620

12. Cysteine Desulfhydrase (CYSDS), EC 4.4.1.1
   L-cysteine + H2O → Hydrogen sulfide + Ammonium + Pyruvate  (cytosol)
   Genes: BTHUR0007_RS22245 or (BTHUR0007_RS21150 or BTHUR0007_RS24885)

13. cysteine synthase (CYSS), EC 2.5.1.47
   O-Acetyl-L-serine + Hydrogen sulfide → Acetate + L-cysteine + H+  (cytosol)
   Genes: 527022.3.3925_5.peg or 527022.3.4272_5.peg or 527022.3.662_8.peg

14. O-Acetyl-L-homoserine succinate-lyase (adding cysteine) (METB1), EC 2.5.1.48
   O-Acetyl-L-homoserine + L-cysteine → Acetate + L-cystathionine + H+  (cytosol)
   Genes: 527022.3.445.peg

15. Cystathionine G-Lyase (CYSTGL), EC 4.4.1.1
   L-cystathionine + H2O → 2-Oxobutanoate + L-cysteine + Ammonium  (cytosol)
   Genes: BTHUR0007_RS22245

16. O-succinylhomoserine lyase reversible (SHSL1r), EC 4.2.99.9
   L-cysteine + O-Succinyl-L-homoserine ⇌ L-cystathionine + H+ + Succinate  (cytosol)
   Genes: BTHUR0007_RS21155

17. O-succinylhomoserine lyase (H2S), irreversible (SHSL2), EC 4.2.99.9
   Hydrogen sulfide + O-Succinyl-L-homoserine → H+ + L-homocysteine + Succinate  (cytosol)
   Genes: BTHUR0007_RS26825

18. Cystathionine Beta-Synthase (CYSTS), EC 4.2.1.22
   L-homocysteine + L-serine → L-cystathionine + H2O  (cytosol)
   Genes: 527022.3.3925_5.peg or 527022.3.4272_5.peg or 527022.3.662_8.peg

19. homocysteine S-methyltransferase (HCYSMT), EC 2.1.1.10
   S-Adenosyl-L-methionine + L-homocysteine → S-Adenosyl-L-homocysteine + H+ + L-methionine  (cytosol)
   Genes: 527022.3.5083.peg or 527022.3.5084.peg

20. L-methionine-S-oxide reductase, reversible (METSOXR1r), EC 1.8.4.13, 1.8.4.14
   L-Methionine Sulfoxide + Reduced thioredoxin ⇌ H2O + L-methionine + Oxidized thioredoxin  (cytosol)
   Genes: BTHUR0007_RS08670 or BTHUR0007_RS26970

21. Methionine Synthase (METS), EC 2.1.1.13
   5-Methyltetrahydrofolate + L-homocysteine → H+ + L-methionine + 5,6,7,8-Tetrahydrofolate  (cytosol)
   Genes: 527022.3.447.peg

22. 5 methyltetrahydropteroyltriglutamate homocysteine S methyltransferase (MTHPTGHM), EC 2.1.1.14
   5 Methyltetrahydropteroyltri L glutamate + L-homocysteine → L-methionine + Tetrahydropteroyltri L glutamate  (cytosol)
   Genes: 527022.3.131_18.peg

23. homoserine O-trans-acetylase (HSERTA), EC 2.3.1.31
   Acetyl-CoA + L-homoserine ⇌ O-Acetyl-L-homoserine + CoA  (cytosol)
   Genes: 527022.3.918.peg

24. homoserine O-succinyltransferase (HSST), EC 2.3.1.46
   L-homoserine + Succinyl-CoA → CoA + O-Succinyl-L-homoserine  (cytosol)
   Genes: 527022.3.1604.peg

25. O-succinylhomoserine lyase (elimination) (SHSL4)
   H2O + O-Succinyl-L-homoserine → 2-Oxobutanoate + H+ + Ammonium + Succinate  (cytosol)
   Genes: BTHUR0007_RS21155

26. RE3009C
   Phosphoadenosine phosphosulfate + Reduced thioredoxin → 2 H+ + adenosine 3,5-bismonophosphate(4-) + Sulfite + Oxidized thioredoxin  (cytosol)
   Genes: BTHUR0007_RS06795 and BTHUR0007_RS06795

27. Serine acetyltransferase (EC 2.3.1.30) (SERATi)
   Acetyl-CoA + L-serine → O-Acetyl-L-serine + CoA  (cytosol)
   Genes: 527022.3.4498_1.peg or 527022.3.6717_3.peg

28. L-Serine Ammonia-Lyase Ec:4.3.1.17 (r0060)
   L-serine → Ammonium + Pyruvate  (cytosol)
   Genes: (BTHUR0007_RS15615 or BTHUR0007_RS20330) and (BTHUR0007_RS20325 or BTHUR0007_RS15620)